One subsystem of 29391.22 (emmamglass/Bacterial_Pathogens_GENRE_Database), a genome-scale metabolic model of Gemella morbillorum: 9 reactions and 3 genes.
The model file names no subsystems; reactions are grouped by the subsystem or pathway that their identifiers have in BiGG, VMH, KEGG or MetaCyc, so a group may be only a fragment of its pathway.
Identifiers like gmo:NCTC11323_00066 are KEGG genes, often of other species, which seem to stand in for this genome's matching genes.

- Butyryl-CoA + Acetyl-CoA <=> 3-Oxohexanoyl-CoA + CoA in the cytosol. Acetyl-Coa C-Acyltransferase, Putative / 3-Ketoacyl-Coa Thiolase, Putative (EC 2.3.1.16, 2.3.1.9), encoded by gmo:NCTC11323_00066.
- Palmitoyl-CoA + H2O => Palmitate + CoA + H+ in the cytosol. Palmitoyl-Coa Deacylase (EC 3.1.2.2, 3.1.2.22), encoded by acy:Anacy_0853.
- (S)-Hydroxyoctanoyl-CoA <=> (2E)-Octenoyl-CoA + H2O in the cytosol. Enoyl-Coa Hydratase (C8:0) (EC 4.2.1.17, 4.2.1.74), encoded by dex:HWD60_13890.
- (S)-Hydroxyhexanoyl-CoA <=> (2E)-Hexenoyl-CoA + H2O in the cytosol. Enoyl-Coa Hydratase (C6:0) (EC 4.2.1.-, 4.2.1.17, 4.2.1.74), encoded by dex:HWD60_13890.
- (S)-3-Hydroxytetradecanoyl-CoA <=> (2E)-Tetradecenoyl-CoA + H2O in the cytosol. Enoyl-Coa Hydratase (C14:0) (EC 4.2.1.17, 4.2.1.74), encoded by dex:HWD60_13890.
- (S)-3-Hydroxydodecanoyl-CoA <=> (2E)-Dodecenoyl-CoA + H2O in the cytosol. Enoyl-Coa Hydratase (C12:0) (EC 4.2.1.17, 4.2.1.74), encoded by dex:HWD60_13890.
- (S)-Hydroxydecanoyl-CoA <=> (2E)-Decenoyl-CoA + H2O in the cytosol. Enoyl-Coa Hydratase (C10:0) (EC 4.2.1.17, 4.2.1.74), encoded by dex:HWD60_13890.
- (S)-3-Hydroxyacyl-CoA <=> trans-2-Enoyl-CoA + H2O in the cytosol. (3S)-3-Hydroxyacyl-CoA hydro-lyase (EC 4.2.1.-, 4.2.1.134, 4.2.1.17), encoded by dex:HWD60_13890.
- (S)-3-Hydroxyhexadecanoyl-CoA <=> (2E)-Hexadecenoyl-CoA + H2O in the cytosol. Enoyl-Coa Hydratase (C16:0) (EC 4.2.1.17, 4.2.1.74), encoded by dex:HWD60_13890.

Subsystem: Fatty acid elongation